A KEGG organism pathway
Organism: Photorhabdus laumondii subsp. laumondii DSPV002N (Prokaryotes > Bacteria > Enterobacteria > Photorhabdus)
The steps and any description are KEGG's general ones. This genome's genes are matched to them by orthology.
Only part of this genome's gene assignments is listed here. (part 5 of 9)

Reaction sequence 63
(3) L-Glutamate 5-semialdehyde <=> (S)-1-Pyrroline-5-carboxylate. L-Glutamate 5-semialdehyde <=> (S)-1-Pyrroline-5-carboxylate + H2O (R03314). Non-enzymatic.
(4) (S)-1-Pyrroline-5-carboxylate <=> L-Proline. L-Proline + NADP+ <=> (S)-1-Pyrroline-5-carboxylate + NADPH + H+ (R01251, EC 1.5.1.2). Catalysed by pyrroline-5-carboxylate reductase: A4R40_05825.

Reaction sequence 64
(1) alpha-D-Glucose <=> alpha-D-Glucose 6-phosphate. Reaction R01786 (glk), as in step 1 of reaction sequence 10.
(2) alpha-D-Glucose 6-phosphate <=> D-Glucose 1-phosphate. D-Glucose 1-phosphate <=> alpha-D-Glucose 6-phosphate (R00959, EC 5.4.2.2). Catalysed by phosphoglucomutase: A4R40_07070.
(3) D-Glucose 1-phosphate <=> UDP-glucose. UTP + D-Glucose 1-phosphate <=> Diphosphate + UDP-glucose (R00289, EC 2.7.7.9). Catalysed by UTP--glucose-1-phosphate uridylyltransferase: A4R40_12450.

Reaction sequence 65
(1) (S)-1-Pyrroline-5-carboxylate + Malonyl-CoA <=> (2S,5S)-trans-Carboxymethylproline. Malonyl-CoA + (S)-1-Pyrroline-5-carboxylate + H2O <=> CoA + (2S,5S)-trans-Carboxymethylproline + CO2 (R10485, EC 2.3.1.226). Catalysed by carboxymethylproline synthase: A4R40_00885.
(2) (2S,5S)-trans-Carboxymethylproline <=> (3S,5S)-Carbapenam-3-carboxylic acid. ATP + (2S,5S)-trans-Carboxymethylproline <=> AMP + Diphosphate + (3S,5S)-Carbapenam-3-carboxylic acid (R10556, EC 6.3.3.6). Catalysed by carbapenam-3-carboxylate synthase: A4R40_00880.
(3) (3S,5S)-Carbapenam-3-carboxylic acid <=> (5R)-Carbapen-2-em-3-carboxylate. (3S,5S)-Carbapenam-3-carboxylic acid + 2-Oxoglutarate + Oxygen <=> (5R)-Carbapen-2-em-3-carboxylate + Succinate + CO2 + H2O (R10415, EC 1.14.20.3). Catalysed by (5R)-carbapenem-3-carboxylate synthase: A4R40_00890.

Reaction sequence 66
(1) Phosphatidate <=> CDP-diacylglycerol. CTP + Phosphatidate <=> Diphosphate + CDP-diacylglycerol (R01799, EC 2.7.7.41). Catalysed by phosphatidate cytidylyltransferase: A4R40_03360, A4R40_23765.
(2) CDP-diacylglycerol <=> Phosphatidylserine. CDP-diacylglycerol + L-Serine <=> CMP + Phosphatidylserine (R01800, EC 2.7.8.8). Catalysed by CDP-diacylglycerol---serine O-phosphatidyltransferase: pssA (A4R40_06330); CDP-diacylglycerol---serine O-phosphatidyltransferase: A4R40_22335.
(3) Phosphatidylserine <=> Phosphatidylethanolamine. Phosphatidylserine <=> Phosphatidylethanolamine + CO2 (R02055, EC 4.1.1.65). Catalysed by phosphatidylserine decarboxylase: A4R40_22785.

Reaction sequence 67
(1) L-Serine <=> O-Acetyl-L-serine. L-Serine + Acetyl-CoA <=> O-Acetyl-L-serine + CoA (R00586, EC 2.3.1.30). Catalysed by serine O-acetyltransferase: cysE (A4R40_24045).
(2) O-Acetyl-L-serine + Hydrogen sulfide <=> L-Cysteine. O-Acetyl-L-serine + Hydrogen sulfide <=> L-Cysteine + Acetate (R00897, EC 2.5.1.47). Catalysed by cysteine synthase: A4R40_06970, A4R40_19205.

Reaction sequence 68
(1) L-Serine + L-Homocysteine <=> L-Cystathionine. L-Serine + L-Homocysteine <=> L-Cystathionine + H2O (R01290, EC 4.2.1.22). Catalysed by cystathionine beta-synthase: A4R40_02600.
(2) L-Cystathionine <=> L-Cysteine. L-Cystathionine + H2O <=> L-Cysteine + Ammonia + 2-Oxobutanoate (R01001, EC 4.4.1.1). Catalysed by cystathionine gamma-lyase: A4R40_02595.

Reaction sequence 69
(1) L-Glutamate <=> gamma-L-Glutamyl-L-cysteine. ATP + L-Glutamate + L-Cysteine <=> ADP + Orthophosphate + gamma-L-Glutamyl-L-cysteine (R00894, EC 6.3.2.2). Catalysed by glutamate---cysteine ligase: A4R40_06205.
(2) gamma-L-Glutamyl-L-cysteine <=> Glutathione. ATP + gamma-L-Glutamyl-L-cysteine + Glycine <=> ADP + Orthophosphate + Glutathione (R00497, EC 6.3.2.3). Catalysed by glutathione synthase: A4R40_05850.

Reaction sequence 70
(1) Acetyl-CoA <=> Acetyl phosphate. Acetyl-CoA + Orthophosphate <=> CoA + Acetyl phosphate (R00230, EC 2.3.1.8). Catalysed by phosphate acetyltransferase: A4R40_15475.
(2) Acetyl phosphate <=> Acetate. ATP + Acetate <=> ADP + Acetyl phosphate (R00315, EC 2.7.2.1). Catalysed by acetate kinase: A4R40_15470.

Reaction sequence 71
(1) Starch <=> D-Glucose 1-phosphate. Starch + Orthophosphate <=> Amylose + D-Glucose 1-phosphate (R02111, EC 2.4.1.1). Catalysed by glycogen phosphorylase: A4R40_02305; 4-alpha-glucanotransferase: malQ (A4R40_02300); pullulanase: A4R40_00525.
(2) D-Glucose 1-phosphate <=> D-Glucose 6-phosphate (R08639, EC 5.4.2.2). Catalysed by phosphoglucomutase: A4R40_07070.

Reaction sequence 72
(1) L-Proline <=> (S)-1-Pyrroline-5-carboxylate. L-Proline + Quinone <=> (S)-1-Pyrroline-5-carboxylate + Hydroquinone (R01253, EC 1.5.5.2). Catalysed by RHH-type transcriptional regulator, proline utilization regulon repressor / proline dehydrogenase / delta 1-pyrroline-5-carboxylate dehydrogenase: putA (A4R40_09800).
(2) (S)-1-Pyrroline-5-carboxylate <=> L-Glutamate 5-semialdehyde. L-Glutamate 5-semialdehyde <=> (S)-1-Pyrroline-5-carboxylate + H2O (R03314). Non-enzymatic.
(3) L-Glutamate 5-semialdehyde <=> L-Glutamate. L-Glutamate 5-semialdehyde + NADP+ + H2O <=> L-Glutamate + NADPH + H+ (R13148, EC 1.2.1.88). Catalysed by RHH-type transcriptional regulator, proline utilization regulon repressor / proline dehydrogenase / delta 1-pyrroline-5-carboxylate dehydrogenase: putA.

Reaction sequence 73
(1) UDP-N-acetyl-alpha-D-glucosamine <=> UDP-N-acetyl-D-mannosamine (R00420, EC 5.1.3.14). Catalysed by UDP-N-acetylglucosamine 2-epimerase (non-hydrolysing): A4R40_23115.
(2) UDP-N-acetyl-D-mannosamine <=> UDP-N-acetyl-D-mannosaminouronate. UDP-N-acetyl-D-mannosamine + 2 NAD+ + H2O <=> UDP-N-acetyl-D-mannosaminouronate + 2 NADH + 2 H+ (R03317, EC 1.1.1.336). Catalysed by UDP-N-acetyl-D-mannosaminuronic acid dehydrogenase: wecC (A4R40_23110).

Reaction sequence 74
(1) Uroporphyrinogen III <=> Precorrin 2. Reaction R03194 (A4R40_03540, A4R40_14835, A4R40_23025), as in step 6 of reaction sequence 22.
(2) Precorrin 2 <=> Sirohydrochlorin. Reaction R03947 (A4R40_03540), as in step 7 of reaction sequence 22.
(3) Sirohydrochlorin <=> Cobalt-sirohydrochlorin. Sirohydrochlorin + Cobalt ion <=> Cobalt-sirohydrochlorin + 2 H+ (R05807, EC 4.99.1.3). Catalysed by sirohydrochlorin cobaltochelatase: A4R40_14930.
(4) Cobalt-sirohydrochlorin <=> Cobalt-factor III. Cobalt-sirohydrochlorin + S-Adenosyl-L-methionine <=> Cobalt-factor III + S-Adenosyl-L-homocysteine (R05808, EC 2.1.1.151). Catalysed by precorrin-2/cobalt-factor-2 C20-methyltransferase: A4R40_14925.
(5) Cobalt-factor III <=> Cobalt-precorrin 4. S-Adenosyl-L-methionine + Cobalt-factor III + Reduced acceptor <=> S-Adenosyl-L-homocysteine + Cobalt-precorrin 4 + Acceptor (R11580, EC 2.1.1.272). Catalysed by precorrin-3B C17-methyltransferase / cobalt-factor III methyltransferase: cbiH (A4R40_14940).
(6) Cobalt-precorrin 4 <=> Cobalt-precorrin 5A. Cobalt-precorrin 4 + S-Adenosyl-L-methionine <=> Cobalt-precorrin 5A + S-Adenosyl-L-homocysteine (R05810, EC 2.1.1.271). Catalysed by precorrin-4/cobalt-precorrin-4 C11-methyltransferase: cbiF (A4R40_14950).
(7) Cobalt-precorrin 5A <=> Cobalt-precorrin 5B. Cobalt-precorrin 5A + H2O <=> Cobalt-precorrin 5B + Acetaldehyde (R07772, EC 3.7.1.12). Catalysed by cobalt-precorrin 5A hydrolase: A4R40_14945.
(8) Cobalt-precorrin 5B <=> Cobalt-precorrin 6. Cobalt-precorrin 5B + S-Adenosyl-L-methionine <=> Cobalt-precorrin 6 + S-Adenosyl-L-homocysteine (R07773, EC 2.1.1.195). Catalysed by cobalt-precorrin-5B (C1)-methyltransferase: cbiD (A4R40_14965).
(9) Cobalt-precorrin 6 <=> Cobalt-dihydro-precorrin 6. Cobalt-precorrin 6 + NADH + H+ <=> Cobalt-dihydro-precorrin 6 + NAD+ (R05812, EC 1.3.1.106). Catalysed by precorrin-6A/cobalt-precorrin-6A reductase: A4R40_14935.
(10) Cobalt-dihydro-precorrin 6 <=> Cobalt-precorrin 7. Cobalt-dihydro-precorrin 6 + S-Adenosyl-L-methionine <=> Cobalt-precorrin 7 + S-Adenosyl-L-homocysteine + CO2 (R07774, EC 2.1.1.196). Catalysed by cobalt-precorrin-6B (C15)-methyltransferase: A4R40_14955.
(11) Cobalt-precorrin 7 <=> Cobalt-precorrin 8. Cobalt-precorrin 7 + S-Adenosyl-L-methionine <=> Cobalt-precorrin 8 + S-Adenosyl-L-homocysteine (R07775, EC 2.1.1.289). Catalysed by cobalt-precorrin-7 (C5)-methyltransferase: A4R40_14960.
(12) Cobalt-precorrin 8 <=> Cobyrinate (R05814, EC 5.4.99.60). Catalysed by precorrin-8X/cobalt-precorrin-8 methylmutase: cbiC (A4R40_14970).
(13) Cobyrinate <=> Cob(II)yrinate a,c diamide. Cobyrinate + 2 L-Glutamine + 2 ATP + 2 H2O <=> Cob(II)yrinate a,c diamide + 2 L-Glutamate + 2 ADP + 2 Orthophosphate (R05815, EC 6.3.5.11). Catalysed by cobyrinic acid a,c-diamide synthase: A4R40_14980.

Reaction sequence 75 (genes listed for only part of it)
(1) CO2 + D-Ribulose 1,5-bisphosphate <=> 3-Phospho-D-glycerate. Reaction R00024.
(2) 3-Phospho-D-glycerate <=> 3-Phospho-D-glyceroyl phosphate. Reaction R01512 (A4R40_04775), as in step 7 of reaction sequence 10.
(3) 3-Phospho-D-glyceroyl phosphate <=> D-Glyceraldehyde 3-phosphate. Reaction R01061 (A4R40_12715), as in step 6 of reaction sequence 10.
(4) D-Glyceraldehyde 3-phosphate <=> Glycerone phosphate. Reaction R01015 (A4R40_23750), as in step 5 of reaction sequence 10.
(5) D-Glyceraldehyde 3-phosphate + Glycerone phosphate <=> D-Fructose 1,6-bisphosphate. Reaction R01068 (A4R40_04780, A4R40_13865), as in step 4 of reaction sequence 10.
(6) D-Fructose 1,6-bisphosphate <=> D-Fructose 6-phosphate. Reaction R00762 (A4R40_22535), as in step 8 of reaction sequence 20.
(7) D-Fructose 6-phosphate + D-Glyceraldehyde 3-phosphate <=> D-Erythrose 4-phosphate + D-Xylulose 5-phosphate. Reaction R01067 (A4R40_04730), as in step 8 of reaction sequence 4.
(8) D-Erythrose 4-phosphate + Glycerone phosphate <=> Sedoheptulose 1,7-bisphosphate. Sedoheptulose 1,7-bisphosphate <=> Glycerone phosphate + D-Erythrose 4-phosphate (R01829, EC 4.1.2.13). Catalysed by fructose-bisphosphate aldolase, class II: A4R40_04780; fructose-bisphosphate aldolase, class I: A4R40_13865.
(9) From the product of step 7: D-Erythrose 4-phosphate + D-Fructose 6-phosphate <=> Sedoheptulose 7-phosphate + D-Glyceraldehyde 3-phosphate. Reaction R08575 (A4R40_02815), as in step 7 of reaction sequence 4.
(10) From the product of step 8: Sedoheptulose 1,7-bisphosphate <=> Sedoheptulose 7-phosphate. Reaction R01845.
(11) Sedoheptulose 7-phosphate + D-Glyceraldehyde 3-phosphate <=> D-Ribose 5-phosphate + D-Xylulose 5-phosphate. Reaction R01641 (A4R40_04730), as in step 6 of reaction sequence 4.
(12) D-Ribose 5-phosphate <=> D-Ribulose 5-phosphate. Reaction R01056 (A4R40_17930), as in step 5 of reaction sequence 4.
(13) From the product of step 11: D-Xylulose 5-phosphate <=> D-Ribulose 5-phosphate. Reaction R01529 (A4R40_00425), as in step 4 of reaction sequence 4.
(14) D-Ribulose 5-phosphate <=> D-Ribulose 1,5-bisphosphate. ATP + D-Ribulose 5-phosphate <=> ADP + D-Ribulose 1,5-bisphosphate (R01523, EC 2.7.1.19). Catalysed by phosphoribulokinase: A4R40_01940.

Reaction sequence 76 (genes listed for only part of it)
(1) Acetyl-CoA <=> Pyruvate. Reaction R01196 or R10866.
(2) Pyruvate <=> Phosphoenolpyruvate. ATP + Pyruvate + H2O <=> AMP + Phosphoenolpyruvate + Orthophosphate (R00199, EC 2.7.9.2). Catalysed by pyruvate, water dikinase: A4R40_13085.
(3) Phosphoenolpyruvate <=> Oxaloacetate. Orthophosphate + Oxaloacetate <=> H2O + Phosphoenolpyruvate + CO2 (R00345, EC 4.1.1.31). Catalysed by phosphoenolpyruvate carboxylase: A4R40_23625.
(4) Oxaloacetate <=> (S)-Malate. Reaction R00342 (A4R40_22520), as in step 10 of reaction sequence 5.
(5) (S)-Malate <=> Fumarate. Reaction R01082 (fumC), as in step 9 of reaction sequence 5.
(6) Fumarate <=> Succinate. Reaction R02164 (sdhA, sdhB, A4R40_07175, sdhD, A4R40_20460, A4R40_20465, A4R40_20470, A4R40_20475), as in step 8 of reaction sequence 5.
(7) Succinate <=> Succinyl-CoA. Reaction R00405 (A4R40_07210, sucC), as in step 7 of reaction sequence 5.
(8) Succinyl-CoA <=> 2-Oxoglutarate. Reaction R01197.
(9) 2-Oxoglutarate <=> Isocitrate. Reaction R00267 (A4R40_13965), as in step 3 of reaction sequence 5.
(10) Isocitrate <=> cis-Aconitate. Reaction R01900 (A4R40_12115, A4R40_17985), as in step 2 of reaction sequence 5.
(11) cis-Aconitate <=> Citrate. Reaction R01325 (A4R40_12115, A4R40_17985), as in step 2 of reaction sequence 5.
(12) Citrate <=> (3S)-Citryl-CoA. Reaction R01322.
(13) (3S)-Citryl-CoA <=> Oxaloacetate + Acetyl-CoA. Reaction R00354.

Reaction sequence 77 (genes listed for only part of it)
(1) 5-Phospho-alpha-D-ribose 1-diphosphate <=> 1-(5-Phospho-D-ribosyl)-ATP. 1-(5-Phospho-D-ribosyl)-ATP + Diphosphate <=> ATP + 5-Phospho-alpha-D-ribose 1-diphosphate (R01071, EC 2.4.2.17). Catalysed by ATP phosphoribosyltransferase: hisG (A4R40_07955).
(2) 1-(5-Phospho-D-ribosyl)-ATP <=> Phosphoribosyl-AMP. 1-(5-Phospho-D-ribosyl)-ATP + H2O <=> Phosphoribosyl-AMP + Diphosphate (R04035, EC 3.6.1.31). Catalysed by phosphoribosyl-AMP cyclohydrolase / phosphoribosyl-ATP pyrophosphohydrolase: A4R40_07920.
(3) Phosphoribosyl-AMP <=> 5-(5-Phospho-D-ribosylaminoformimino)-1-(5-phosphoribosyl)-imidazole-4-carboxamide. Phosphoribosyl-AMP + H2O <=> 5-(5-Phospho-D-ribosylaminoformimino)-1-(5-phosphoribosyl)-imidazole-4-carboxamide (R04037, EC 3.5.4.19). Catalysed by phosphoribosyl-AMP cyclohydrolase / phosphoribosyl-ATP pyrophosphohydrolase: A4R40_07920.
(4) 5-(5-Phospho-D-ribosylaminoformimino)-1-(5-phosphoribosyl)-imidazole-4-carboxamide <=> N-(5'-Phospho-D-1'-ribulosylformimino)-5-amino-1-(5''-phospho-D-ribosyl)-4-imidazolecarboxamide (R04640, EC 5.3.1.16). Catalysed by phosphoribosylformimino-5-aminoimidazole carboxamide ribotide isomerase: A4R40_07930; phosphoribosyl isomerase A: A4R40_03985.
(5) N-(5'-Phospho-D-1'-ribulosylformimino)-5-amino-1-(5''-phospho-D-ribosyl)-4-imidazolecarboxamide <=> D-erythro-1-(Imidazol-4-yl)glycerol 3-phosphate. N-(5'-Phospho-D-1'-ribulosylformimino)-5-amino-1-(5''-phospho-D-ribosyl)-4-imidazolecarboxamide + L-Glutamine <=> D-erythro-1-(Imidazol-4-yl)glycerol 3-phosphate + 1-(5'-Phosphoribosyl)-5-amino-4-imidazolecarboxamide + L-Glutamate (R04558, EC 4.3.2.10). Catalysed by imidazole glycerol-phosphate synthase subunit HisF: A4R40_07925; imidazole glycerol-phosphate synthase subunit HisH: A4R40_07935.
(6) D-erythro-1-(Imidazol-4-yl)glycerol 3-phosphate <=> 3-(Imidazol-4-yl)-2-oxopropyl phosphate. D-erythro-1-(Imidazol-4-yl)glycerol 3-phosphate <=> 3-(Imidazol-4-yl)-2-oxopropyl phosphate + H2O (R03457, EC 4.2.1.19). Catalysed by imidazoleglycerol-phosphate dehydratase / histidinol-phosphatase: A4R40_07940.
(7) 3-(Imidazol-4-yl)-2-oxopropyl phosphate <=> L-Histidinol phosphate. L-Histidinol phosphate + 2-Oxoglutarate <=> 3-(Imidazol-4-yl)-2-oxopropyl phosphate + L-Glutamate (R03243, EC 2.6.1.9). Catalysed by histidinol-phosphate aminotransferase: A4R40_07260, A4R40_07945.
(8) L-Histidinol phosphate <=> L-Histidinol. L-Histidinol phosphate + H2O <=> L-Histidinol + Orthophosphate (R03013, EC 3.1.3.15). Catalysed by imidazoleglycerol-phosphate dehydratase / histidinol-phosphatase: A4R40_07940.
(9) L-Histidinol <=> L-Histidinal. Reaction R03012.
(10) L-Histidinal <=> L-Histidine. Reaction R01163.

Reaction sequence 78 (genes listed for only part of it)
(1) trans-Cinnamate <=> cis-3-(3-Carboxyethenyl)-3,5-cyclohexadiene-1,2-diol. trans-Cinnamate + Oxygen + NADH + H+ <=> cis-3-(3-Carboxyethenyl)-3,5-cyclohexadiene-1,2-diol + NAD+ (R06783, EC 1.14.12.19). Catalysed by 3-phenylpropionate/trans-cinnamate dioxygenase ferredoxin reductase component: A4R40_11075; 3-phenylpropionate/trans-cinnamate dioxygenase subunit alpha: A4R40_11050; 3-phenylpropionate/trans-cinnamate dioxygenase subunit beta: A4R40_11055.
(2) cis-3-(3-Carboxyethenyl)-3,5-cyclohexadiene-1,2-diol <=> trans-2,3-Dihydroxycinnamate. cis-3-(3-Carboxyethenyl)-3,5-cyclohexadiene-1,2-diol + NAD+ <=> trans-2,3-Dihydroxycinnamate + NADH + H+ (R06785, EC 1.3.1.87). Catalysed by 2,3-dihydroxy-2,3-dihydrophenylpropionate dehydrogenase: A4R40_11065.
(3) From the substrate of step 1: trans-Cinnamate <=> trans-3-Hydroxycinnamate. Reaction R06781.
(4) trans-3-Hydroxycinnamate <=> trans-2,3-Dihydroxycinnamate. trans-3-Hydroxycinnamate + Oxygen + NADH + H+ <=> trans-2,3-Dihydroxycinnamate + H2O + NAD+ (R06787, EC 1.14.13.127). Catalysed by 3-(3-hydroxy-phenyl)propionate hydroxylase: A4R40_07230.
(5) trans-2,3-Dihydroxycinnamate <=> 2-Hydroxy-6-ketononatrienedioate. trans-2,3-Dihydroxycinnamate + Oxygen <=> 2-Hydroxy-6-ketononatrienedioate (R06788, EC 1.13.11.16). Catalysed by 2,3-dihydroxyphenylpropionate 1,2-dioxygenase: A4R40_11070.
(6) 2-Hydroxy-6-ketononatrienedioate <=> 2-Hydroxy-2,4-pentadienoate. 2-Hydroxy-6-ketononatrienedioate + H2O <=> 2-Hydroxy-2,4-pentadienoate + Fumarate (R06789, EC 3.7.1.14). Catalysed by 2-hydroxy-6-oxonona-2,4-dienedioate hydrolase: A4R40_11040.
(7) 2-Hydroxy-2,4-pentadienoate <=> 4-Hydroxy-2-oxopentanoate. 2-Hydroxy-2,4-pentadienoate + H2O <=> 4-Hydroxy-2-oxopentanoate (R02601, EC 4.2.1.80). Catalysed by 2-oxopent-4-enoate/cis-2-oxohex-4-enoate hydratase: A4R40_11035.
(8) 4-Hydroxy-2-oxopentanoate <=> Acetaldehyde. Acetaldehyde + Pyruvate <=> 4-Hydroxy-2-oxopentanoate (R00750, EC 4.1.3.39). Catalysed by 4-hydroxy 2-oxovalerate aldolase: A4R40_20260.
(9) Acetaldehyde <=> Acetyl-CoA. Acetaldehyde + CoA + NAD+ <=> Acetyl-CoA + NADH + H+ (R00228, EC 1.2.1.10). Catalysed by acetaldehyde dehydrogenase / alcohol dehydrogenase: A4R40_12425.

Reaction sequence 79
(1) L-Glutamine <=> Carbamoyl phosphate. Reaction R00575 (carB, A4R40_02980), as in step 2 of reaction sequence 32.
(2) Carbamoyl phosphate <=> N-Carbamoyl-L-aspartate. Carbamoyl phosphate + L-Aspartate <=> Orthophosphate + N-Carbamoyl-L-aspartate (R01397, EC 2.1.3.2). Catalysed by aspartate carbamoyltransferase catalytic subunit: A4R40_22240.
(3) N-Carbamoyl-L-aspartate <=> (S)-Dihydroorotate. (S)-Dihydroorotate + H2O <=> N-Carbamoyl-L-aspartate (R01993, EC 3.5.2.3). Catalysed by dihydroorotase: A4R40_09125.
(4) (S)-Dihydroorotate <=> Orotate. (S)-Dihydroorotate + Quinone <=> Orotate + Hydroquinone (R01868, EC 1.3.5.2). Catalysed by dihydroorotate dehydrogenase: A4R40_08855. Alternatively: (S)-Dihydroorotate + NAD+ <=> Orotate + H+ + NADH (R01869, EC 1.3.1.14). Catalysed by dihydroorotate dehydrogenase (NAD+) catalytic subunit: A4R40_19480.
(5) Orotate + 5-Phospho-alpha-D-ribose 1-diphosphate <=> Orotidine 5'-phosphate. Orotidine 5'-phosphate + Diphosphate <=> Orotate + 5-Phospho-alpha-D-ribose 1-diphosphate (R01870, EC 2.4.2.10). Catalysed by orotate phosphoribosyltransferase: pyrE (A4R40_24205).
(6) Orotidine 5'-phosphate <=> UMP. Orotidine 5'-phosphate <=> UMP + CO2 (R00965, EC 4.1.1.23). Catalysed by orotidine-5'-phosphate decarboxylase: A4R40_12095.

Reaction sequence 80 (genes listed for only part of it)
(1) Uroporphyrinogen III <=> Precorrin 2. Reaction R03194 (A4R40_03540, A4R40_14835, A4R40_23025), as in step 6 of reaction sequence 22.
(2) Precorrin 2 <=> Precorrin 3A. S-Adenosyl-L-methionine + Precorrin 2 <=> S-Adenosyl-L-homocysteine + Precorrin 3A + H+ (R03948, EC 2.1.1.130). Catalysed by precorrin-2/cobalt-factor-2 C20-methyltransferase: A4R40_14925.
(3) Precorrin 3A <=> Precorrin 3B. Reaction R05217.
(4) Precorrin 3B <=> Precorrin 4. S-Adenosyl-L-methionine + Precorrin 3B <=> S-Adenosyl-L-homocysteine + Precorrin 4 (R05180, EC 2.1.1.131). Catalysed by precorrin-3B C17-methyltransferase / cobalt-factor III methyltransferase: cbiH.
(5) Precorrin 4 <=> Precorrin 5. S-Adenosyl-L-methionine + Precorrin 4 <=> S-Adenosyl-L-homocysteine + Precorrin 5 (R05181, EC 2.1.1.133). Catalysed by precorrin-4/cobalt-precorrin-4 C11-methyltransferase: cbiF.
(6) Precorrin 5 <=> Precorrin 6X. Reaction R05219.
(7) Precorrin 6X <=> Precorrin 6Y. Precorrin 6Y + NADP+ <=> Precorrin 6X + NADPH + H+ (R05150, EC 1.3.1.54). Catalysed by precorrin-6A/cobalt-precorrin-6A reductase: A4R40_14935.
(8) Precorrin 6Y <=> Precorrin 8X. Reaction R05149.
(9) Precorrin 8X <=> Hydrogenobyrinate (R05177, EC 5.4.99.61). Catalysed by precorrin-8X/cobalt-precorrin-8 methylmutase: cbiC.
(10) Hydrogenobyrinate <=> Hydrogenobyrinate a,c diamide. Hydrogenobyrinate + 2 L-Glutamine + 2 ATP + 2 H2O <=> Hydrogenobyrinate a,c diamide + 2 Orthophosphate + 2 L-Glutamate + 2 ADP (R05224, EC 6.3.5.9). Catalysed by cobyrinic acid a,c-diamide synthase: A4R40_14980.
(11) Hydrogenobyrinate a,c diamide <=> Cob(II)yrinate a,c diamide. Reaction R05227.

Reaction sequence 81 (genes listed for only part of it)
(1) L-Methionine <=> S-Adenosyl-L-methionine. Orthophosphate + Diphosphate + S-Adenosyl-L-methionine <=> ATP + L-Methionine + H2O (R00177, EC 2.5.1.6). Catalysed by S-adenosylmethionine synthetase: A4R40_18285.
(2) S-Adenosyl-L-methionine <=> S-Adenosyl-L-homocysteine. Reaction R10404.
(3) S-Adenosyl-L-homocysteine <=> S-Ribosyl-L-homocysteine. S-Adenosyl-L-homocysteine + H2O <=> S-Ribosyl-L-homocysteine + Adenine (R00194, EC 3.2.2.9). Catalysed by adenosylhomocysteine nucleosidase: A4R40_04525.
(4) S-Ribosyl-L-homocysteine <=> L-Homocysteine. S-Ribosyl-L-homocysteine <=> (S)-4,5-Dihydroxypentane-2,3-dione + L-Homocysteine (R01291, EC 4.4.1.21). Catalysed by S-ribosylhomocysteine lyase: A4R40_06210.
(5) L-Homocysteine <=> L-Cystathionine. Reaction R10305.
(6) L-Cystathionine <=> L-Cysteine. Reaction R01001 (A4R40_02595), as in step 2 of reaction sequence 68.

Reaction sequence 82
(1) Hydroxyproline <=> cis-4-Hydroxy-D-proline (R03296, EC 5.1.1.8). Catalysed by 4-hydroxyproline epimerase: A4R40_11240.
(2) cis-4-Hydroxy-D-proline <=> 1-Pyrroline-4-hydroxy-2-carboxylate. cis-4-Hydroxy-D-proline + Acceptor <=> 1-Pyrroline-4-hydroxy-2-carboxylate + Reduced acceptor (R11428, EC 1.5.99.-). Catalysed by D-hydroxyproline dehydrogenase subunit beta: A4R40_11235.
(3) 1-Pyrroline-4-hydroxy-2-carboxylate <=> 2,5-Dioxopentanoate. 1-Pyrroline-4-hydroxy-2-carboxylate + H2O <=> 2,5-Dioxopentanoate + Ammonia (R02280, EC 3.5.4.22). Catalysed by 1-pyrroline-4-hydroxy-2-carboxylate deaminase: A4R40_11250.
(4) 2,5-Dioxopentanoate <=> 2-Oxoglutarate. 2,5-Dioxopentanoate + NADP+ + H2O <=> 2-Oxoglutarate + NADPH + H+ (R00264, EC 1.2.1.26, 1.2.1.3). Catalysed by aldehyde dehydrogenase (NAD+): A4R40_00705, A4R40_18610; 2,5-dioxopentanoate dehydrogenase: A4R40_11255.

Reaction sequence 83 (genes listed for only part of it)
(1) AMP <=> IMP. Reaction R00181.
(2) IMP <=> Inosine. IMP + H2O <=> Inosine + Orthophosphate (R01126, EC 3.1.3.5). Catalysed by 5'/3'-nucleotidase: surE (A4R40_03580); 5'-nucleotidase / UDP-sugar diphosphatase: ushA (A4R40_19045).
(3) From the substrate of step 1: AMP <=> Adenosine. AMP + H2O <=> Adenosine + Orthophosphate (R00183, EC 3.1.3.5). Catalysed by 5'/3'-nucleotidase: surE; 5'-nucleotidase / UDP-sugar diphosphatase: ushA.
(4) Adenosine <=> Inosine. Adenosine + H2O <=> Inosine + Ammonia (R01560, EC 3.5.4.4). Catalysed by adenosine deaminase: A4R40_11785, A4R40_13815; purine-nucleoside/S-methyl-5'-thioadenosine phosphorylase / adenosine deaminase: A4R40_06295.
(5) Inosine <=> Hypoxanthine. Inosine + Orthophosphate <=> Hypoxanthine + alpha-D-Ribose 1-phosphate (R01863, EC 2.4.2.1). Catalysed by purine-nucleoside phosphorylase: deoD (A4R40_02590); purine-nucleoside/S-methyl-5'-thioadenosine phosphorylase / adenosine deaminase: A4R40_06295.
(6) Hypoxanthine <=> Xanthine. Reaction R01768 or R01769.
(7) Xanthine <=> Urate. Reaction R02103 or R02107.

Reaction sequence 84 (genes listed for only part of it)
(1) L-Glutamate <=> 4-Aminobutanoate. Reaction R00261.
(2) 4-Aminobutanoate <=> Succinate semialdehyde. 4-Aminobutanoate + 2-Oxoglutarate <=> Succinate semialdehyde + L-Glutamate (R01648, EC 2.6.1.19). Catalysed by 4-aminobutyrate aminotransferase: A4R40_11715.
(3) Succinate semialdehyde <=> Succinate. Succinate semialdehyde + NAD+ + H2O <=> Succinate + NADH + H+ (R00713, EC 1.2.1.16). Catalysed by succinate-semialdehyde dehydrogenase / glutarate-semialdehyde dehydrogenase: gabD (A4R40_04920). Alternatively: Succinate semialdehyde + NADP+ + H2O <=> Succinate + NADPH + H+ (R00714, EC 1.2.1.16, 1.2.1.79). Catalysed by succinate-semialdehyde dehydrogenase / glutarate-semialdehyde dehydrogenase: gabD.

Reaction sequence 85 (genes listed for only part of it)
(1) Tetrahydrofolate <=> 5,10-Methylenetetrahydrofolate. 5,10-Methylenetetrahydrofolate + Glycine + H2O <=> Tetrahydrofolate + L-Serine (R00945, EC 2.1.2.1). Catalysed by glycine hydroxymethyltransferase: A4R40_16440.
(2) 5,10-Methylenetetrahydrofolate <=> 5,10-Methenyltetrahydrofolate. 5,10-Methylenetetrahydrofolate + NADP+ <=> 5,10-Methenyltetrahydrofolate + NADPH (R01220, EC 1.5.1.5). Catalysed by methylenetetrahydrofolate dehydrogenase (NADP+) / methenyltetrahydrofolate cyclohydrolase: A4R40_21400.
(3) 5,10-Methenyltetrahydrofolate <=> 10-Formyltetrahydrofolate. 5,10-Methenyltetrahydrofolate + H2O <=> 10-Formyltetrahydrofolate + H+ (R01655, EC 3.5.4.9). Catalysed by methylenetetrahydrofolate dehydrogenase (NADP+) / methenyltetrahydrofolate cyclohydrolase: A4R40_21400.
(4) 10-Formyltetrahydrofolate <=> Tetrahydrofolate. Reaction R00943.

Reaction sequence 86 (genes listed for only part of it)
(1) Pyruvate <=> (R)-2-Methylmalate. Reaction R07399.
(2) (R)-2-Methylmalate <=> 2-Methylmaleate. (R)-2-Methylmalate <=> 2-Methylmaleate + H2O (R03896, EC 4.2.1.35). Catalysed by 3-isopropylmalate/(R)-2-methylmalate dehydratase large subunit: A4R40_09360, A4R40_18250; 3-isopropylmalate/(R)-2-methylmalate dehydratase small subunit: A4R40_09365, leuD.
(3) 2-Methylmaleate <=> D-erythro-3-Methylmalate. 2-Methylmaleate + H2O <=> D-erythro-3-Methylmalate (R03898, EC 4.2.1.35). Catalysed by 3-isopropylmalate/(R)-2-methylmalate dehydratase large subunit: A4R40_09360, A4R40_18250; 3-isopropylmalate/(R)-2-methylmalate dehydratase small subunit: A4R40_09365, leuD.
(4) D-erythro-3-Methylmalate <=> 2-Oxobutanoate. 2-Oxobutanoate + CO2 + NADH + H+ <=> D-erythro-3-Methylmalate + NAD+ (R00994, EC 1.1.1.85). Catalysed by 3-isopropylmalate dehydrogenase: A4R40_18245.

Reaction sequence 87 (genes listed for only part of it)
(1) 5-(2-Hydroxyethyl)-4-methylthiazole <=> 4-Methyl-5-(2-phosphooxyethyl)thiazole. Reaction R04448.
(2) New starting compound: 4-Amino-5-hydroxymethyl-2-methylpyrimidine <=> 4-Amino-2-methyl-5-(phosphooxymethyl)pyrimidine. ATP + 4-Amino-5-hydroxymethyl-2-methylpyrimidine <=> ADP + 4-Amino-2-methyl-5-(phosphooxymethyl)pyrimidine (R03471, EC 2.7.1.49). Catalysed by hydroxymethylpyrimidine/phosphomethylpyrimidine kinase: A4R40_13870.
(3) 4-Amino-2-methyl-5-(phosphooxymethyl)pyrimidine <=> 4-Amino-5-hydroxymethyl-2-methylpyrimidine diphosphate. Reaction R04509 (A4R40_13870), as in step 7 of reaction sequence 18.
(4) 4-Amino-5-hydroxymethyl-2-methylpyrimidine diphosphate + 4-Methyl-5-(2-phosphooxyethyl)thiazole <=> Thiamin monophosphate. 4-Amino-5-hydroxymethyl-2-methylpyrimidine diphosphate + 4-Methyl-5-(2-phosphooxyethyl)thiazole <=> Diphosphate + Thiamin monophosphate (R03223, EC 2.5.1.3). Catalysed by thiamine-phosphate pyrophosphorylase: A4R40_02380.

Reaction sequence 88 (genes listed for only part of it)
(1) GMP <=> Guanosine. GMP + H2O <=> Guanosine + Orthophosphate (R01227, EC 3.1.3.5). Catalysed by 5'/3'-nucleotidase: surE; 5'-nucleotidase / UDP-sugar diphosphatase: ushA.
(2) Guanosine <=> Guanine. Guanosine + Orthophosphate <=> Guanine + alpha-D-Ribose 1-phosphate (R02147, EC 2.4.2.1). Catalysed by purine-nucleoside phosphorylase: deoD; purine-nucleoside/S-methyl-5'-thioadenosine phosphorylase / adenosine deaminase: A4R40_06295.
(3) Guanine <=> Xanthine. Reaction R01676.
(4) Xanthine <=> Urate. Reaction R02103 or R02107.

Reaction sequence 89 (genes listed for only part of it)
(1) Lycopene <=> gamma-Carotene (R05341, EC 5.5.1.19). Catalysed by lycopene beta-cyclase: A4R40_21510.
(2) gamma-Carotene <=> beta-Carotene (R03824, EC 5.5.1.19). Catalysed by lycopene beta-cyclase: A4R40_21510.
(3) beta-Carotene => beta-Cryptoxanthin. Reaction R07558.
(4) beta-Cryptoxanthin => Zeaxanthin. Reaction R07559.

Further reactions
- 3-Oxopropanoate <=> 3-Hydroxypropanoate. 3-Hydroxypropanoate + NADP+ <=> 3-Oxopropanoate + NADPH + H+ (R09289, EC 1.1.1.-). Catalysed by 3-hydroxy acid dehydrogenase / malonic semialdehyde reductase: A4R40_11190.
- 3-Hydroxypropionyl-CoA <=> Propenoyl-CoA. 3-Hydroxypropionyl-CoA <=> Propenoyl-CoA + H2O (R03045, EC 4.2.1.17). Catalysed by 3-hydroxyacyl-CoA dehydrogenase / enoyl-CoA hydratase / 3-hydroxybutyryl-CoA epimerase: fadJ; 3-hydroxyacyl-CoA dehydrogenase / enoyl-CoA hydratase / 3-hydroxybutyryl-CoA epimerase / enoyl-CoA isomerase: fadB.
- Propanoyl-CoA <=> (S)-Methylmalonyl-CoA. ATP + Propanoyl-CoA + HCO3- <=> ADP + Orthophosphate + (S)-Methylmalonyl-CoA (R01859, EC 6.4.1.3). Catalysed by acetyl-CoA/propionyl-CoA/long-chain acyl-CoA carboxylase, biotin carboxylase, biotin carboxyl carrier protein: A4R40_21345.

This pathway is Metabolic pathways - Photorhabdus laumondii subsp. laumondii DSPV002N.
KEGG pathway plum01100
